Pathway: Nitrotoluene degradation - Methanosarcina barkeri Fusaro
KEGG pathway mba00633
Organism: Methanosarcina barkeri Fusaro (Prokaryotes > Archaea > Methanobacteriota > Methanosarcina)
Projected from a reference pathway through KEGG orthologs, so not all of it need apply to this organism.
Class: Metabolism > Xenobiotics biodegradation and metabolism

## Reactions
  Trinitrotoluene => 4-Hydroxylamino-2,6-dinitrotoluene. Trinitrotoluene + 2 NADPH + 2 H+ <=> 4-Hydroxylamino-2,6-dinitrotoluene + 2 NADP+ + H2O (R08014, EC 1.-.-.-). Catalysed by N-ethylmaleimide reductase: Mbar_A0423.
  2,4-Diamino-6-nitrotoluene <=> 2,4-Diamino-6-hydroxylaminotoluene (R08034, EC 1.2.7.1, 1.2.7.4). Catalysed by pyruvate ferredoxin oxidoreductase alpha subunit: Mbar_A1000; pyruvate ferredoxin oxidoreductase beta subunit: Mbar_A0999, Mbar_A3180; pyruvate ferredoxin oxidoreductase delta subunit: Mbar_A1001; pyruvate ferredoxin oxidoreductase gamma subunit: Mbar_A1002; anaerobic carbon-monoxide dehydrogenase iron sulfur subunit: Mbar_A3526; anaerobic carbon-monoxide dehydrogenase catalytic subunit: Mbar_A3525, Mbar_A3717.
  Trinitrotoluene => 4-Hydroxylamino-2,6-dinitrotoluene. Trinitrotoluene + 2 NADH + 2 H+ <=> 4-Hydroxylamino-2,6-dinitrotoluene + 2 NAD+ + H2O (R08017, EC 1.-.-.-). Catalysed by N-ethylmaleimide reductase: Mbar_A0423.
  Trinitrotoluene => 2-Hydroxylamino-4,6-dinitrotoluene. Trinitrotoluene + 2 NADH + 2 H+ <=> 2-Hydroxylamino-4,6-dinitrotoluene + 2 NAD+ + H2O (R08042, EC 1.-.-.-). Catalysed by N-ethylmaleimide reductase: Mbar_A0423.
